Path2Models BMID000000142216: Biosynthesis of unsaturated fatty acids
Organism: Streptomyces davawensis JCM 4913
11 reactions and 24 genes.
The model assigns no subsystems; reactions are grouped by the KEGG pathway of their KEGG reaction, so a group may be only a fragment of its pathway. Arrows are two-way because the pipeline did not curate directions.

1. Acyl-[acyl-carrier-protein],hydrogen-donor:oxygen oxidoreductase (MNXR59480_i), EC 1.14.19.2
   Oleoyl-[acyl-carrier protein] + 2 H2O + an oxidized electron acceptor <-> Octadecanoyl-[acyl-carrier protein] + AH2 + dioxygen  (intracellular)
   Genes: BN159_1702 or BN159_5145

2. R07765 (MNXR1839_i), EC 1.3.1.93
   H(+) + NADH(2-) + (2E)-Octadecenoyl-[acp] <-> Octadecanoyl-[acyl-carrier protein] + NAD(+)  (intracellular)
   Genes: BN159_6718

3. steroyl-CoA,hydrogen-donor:oxygen oxidoreductase (MNXR14994_i), EC 1.14.19.1
   2 H(+) + 2 ferrocytochrome b5 + stearoyl-CoA(4-) + dioxygen <-> 2 ferricytochrome b5 + 2 H2O + oleoyl-CoA(4-)  (intracellular)
   Genes: BN159_1702 or BN159_5145

4. Oleoyl-CoA hydrolase (MNXR1991_i), EC 3.1.2.-, 3.1.2.2, 3.1.2.20
   H2O + oleoyl-CoA(4-) <-> H(+) + CoA + oleate  (intracellular)
   Genes: BN159_5505 or BN159_7472

5. R07762 (MNXR36453_i), EC 2.3.1.179, 2.3.1.199, 2.3.1.41
   CO(2) + 3-Oxostearoyl-[acp] + holo-[acyl-carrier protein] <-> carboxyacetyl-[acyl-carrier protein] + palmitoyl-[acyl-carrier protein]  (intracellular)
   Genes: BN159_4443 or BN159_5964

6. R07763 (MNXR192_i), EC 1.1.1.100
   H(+) + 3-Oxostearoyl-[acp] + NADPH <-> 3-Hydroxyoctadecanoyl-[acp] + NADP(+)  (intracellular)
   Genes: BN159_0554 or BN159_0682 or BN159_1659 or BN159_4680 or BN159_6095 or BN159_6431 or BN159_6694 or BN159_6717 or BN159_7256

7. R07759 (MNXR60504_i), EC 1.1.1.-, 1.1.1.211, 1.1.1.330
   H(+) + 3-oxooctadecanoyl-CoA(4-) + NADPH <-> 3-hydroxyoctadecanoyl-CoA(4-) + NADP(+)  (intracellular)
   Genes: BN159_0554 or BN159_0682 or BN159_1659 or BN159_4680 or BN159_6095 or BN159_6431 or BN159_6694 or BN159_6717 or BN159_7256

8. R07951 (MNXR44311_i), EC 4.2.1.-
   H2O + (2E,6Z,9Z,12Z,15Z,18Z)-Tetracosahexa-2,6,9,12,15,18-enoyl-CoA <-> (6Z,9Z,12Z,15Z,18Z)-3-Hydroxytetracosapenta-6,9,12,15,18-enoyl-CoA  (intracellular)
   Genes: BN159_1689

9. Stearoyl-CoA hydrolase (MNXR1990_i), EC 3.1.2.2, 3.1.2.20
   H2O + stearoyl-CoA(4-) <-> H(+) + CoA + stearate  (intracellular)
   Genes: BN159_5505 or BN159_7472

10. Palmitoyl-CoA hydrolase (MNXR1988_i), EC 3.1.2.2, 3.1.2.22
   H2O + palmitoyl-CoA <-> H(+) + palmitate + CoA  (intracellular)
   Genes: BN159_5505 or BN159_7472 or BN159_1255 or BN159_1879 or BN159_3887 or BN159_5572 or BN159_5734 or BN159_6303 or BN159_6879

11. R07935 (MNXR44302_i), EC 4.2.1.-, 4.2.1.74
   H2O + (2E,6Z,9Z,12Z,15Z,18Z,21Z)-Tetracosahepta-2,6,9,12,15,18,21-enoyl- CoA <-> (6Z,9Z,12Z,15Z,18Z,21Z)-3-Hydroxytetracosahexa-6,9,12,15,18,21- enoyl-CoA  (intracellular)
   Genes: BN159_1689

Genes: BN159_1702, BN159_5145, BN159_6718, BN159_4443, BN159_5964, BN159_0554, BN159_0682, BN159_1659, BN159_4680, BN159_6095, BN159_6431, BN159_6694, BN159_6717, BN159_7256, BN159_1689, BN159_5505, BN159_7472, BN159_1255, BN159_1879, BN159_3887, BN159_5572, BN159_5734, BN159_6303, BN159_6879